ROS detoxification in Escherichia coli KTE67
Subsystem of AGORA2 Escherichia coli KTE67, a genome-scale metabolic model of Escherichia coli KTE67, version 2.01. It holds 3 reactions and 8 genes.

- 2 proton + 2 superoxide => Hydrogen peroxide + O2 in the cytosol. Superoxide Dismutase (EC 1.15.1.1), encoded by A1U7_RS21000 or (A1U7_RS10655 or WP_000007283.1) or A1U7_RS10700 or WP_001298528.1.
- Hydrogen peroxide + Reduced thioredoxin => 2 Water + Oxidized thioredoxin in the cytosol. hydrogen peroxide reductase (thioredoxin) (EC 1.11.1.7), encoded by A1U7_RS21735.
- 2 Hydrogen peroxide => 2 Water + O2 in the cytosol. Hydrogen-Peroxide:Hydrogen-Peroxide Oxidoreductase Ec:1.11.1.6, encoded by (A1U7_RS10295 or A1U7_RS20810) or (A1U7_RS20810 or A1U7_RS10295).

Genes: A1U7_RS21000, A1U7_RS10655, WP_000007283.1, A1U7_RS10700, WP_001298528.1, A1U7_RS21735, A1U7_RS10295, A1U7_RS20810